Cardiolipin Biosynthesis CL(a-15:0/20:0/i-22:0/24:0) (SMP0246084)

Organism: Homo sapiens
Category: Metabolite Pathway / Metabolic

Description:
Cardiolipin (CL) is an important component of the inner mitochondrial membrane where it constitutes about 20% of the total lipid composition. It is essential for the optimal function of numerous enzymes that are involved in mitochondrial energy metabolism (Wikipedia). Cardiolipin biosynthesis occurs mainly in the mitochondria, but there also exists an alternative synthesis route for CDP-diacylglycerol that takes place in the endoplasmic reticulum. This second route may supplement this pathway. All membrane-localized enzymes are coloured dark green in the image. First, dihydroxyacetone phosphate (or glycerone phosphate) from glycolysis is used by the cytosolic enzyme glycerol-3-phosphate dehydrogenase [NAD(+)] to synthesize sn-glycerol 3-phosphate. Second, the mitochondrial outer membrane enzyme glycerol-3-phosphate acyltransferase esterifies an acyl-group to the sn-1 position of sn-glycerol 3-phosphate to form 1-acyl-sn-glycerol 3-phosphate (lysophosphatidic acid or LPA). Third, the enzyme 1-acyl-sn-glycerol-3-phosphate acyltransferase converts LPA into phosphatidic acid (PA or 1,2-diacyl-sn-glycerol 3-phosphate) by esterifying an acyl-group to the sn-2 position of the glycerol backbone. PA is then transferred to the inner mitochondrial membrane to continue cardiolipin synthesis. Fourth, magnesium-dependent phosphatidate cytidylyltransferase catalyzes the conversion of PA into CDP-diacylglycerol. Fifth, CDP-diacylglycerol--glycerol-3-phosphate 3-phosphatidyltransferase synthesizes phosphatidylglycerophosphate (PGP). Sixth, phosphatidylglycerophosphatase and protein-tyrosine phosphatase dephosphorylates PGP to form phosphatidylglycerol (PG). Last, cardiolipin synthase catalyzes the synthesis of cardiolipin by transferring a phosphatidyl group from a second CDP-diacylglycerol to PG. It requires a divalent metal cation cofactor.

Reactions among these elements:
1. Dihydroxyacetone phosphate + NADH => Glycerol 3-phosphate + NAD; enzyme: Glycerol-3-phosphate dehydrogenase [NAD(+)], cytoplasmic (GPD1)

Proteins:
Glycerol-3-phosphate dehydrogenase [NAD(+)], cytoplasmic (GPD1, P21695); 1-Acyl-sn-glycerol-3-phosphate acyltransferase epsilon (AGPAT5, Q9NUQ2); Phosphatidate cytidylyltransferase 2 (CDS2, O95674); CDP-diacylglycerol--glycerol-3-phosphate 3-phosphatidyltransferase, mitochondrial (PGS1, Q32NB8); Phosphatidylglycerophosphatase and protein-tyrosine phosphatase 1 (PTPMT1, Q8WUK0); Cardiolipin synthase (CRLS1, Q9UJA2); Glycerol-3-phosphate acyltransferase

Genes in the diagram:
GPAM

Metabolites:
Anteisopentadecanoyl-CoA; Coenzyme A; Cytidine monophosphate; Cytidine triphosphate; Dihydroxyacetone phosphate; Eicosanoyl-CoA; Glycerol 3-phosphate; Hydrogen Ion; NAD; NADH; PG(16:0/16:0); Phosphate; Pyrophosphate; Water

References:
PMID 16678169, PMID 21173190, PMID 22409430, PMID 16460752, PMID 24549054, PMID 7772607, PMID 14702039, PMID 17974005